YL27 (AGStecher/OMM12-Resource): pyruvate fermentation to (S)-acetoin
Organism: an organism or community that the file does not name
7 reactions and 1 gene.

1. pyruvate:pyruvate acetaldehydetransferase (decarboxylating), EC 2.2.1.6, 4.1.3.18
   2 Pyruvate + H+ => CO2 + ALCTT  (cytosol)
   Genes: QQR10416_1
   KEGG R00006; MetaNetX MNXR106335

2. 2-Acetolactate pyruvate-lyase (carboxylating), EC 2.2.1.6, 4.1.3.18
   ALCTT + TPP <=> Pyruvate + 2-Hydroxyethyl-ThPP  (cytosol)
   Genes: QQR10416_1
   KEGG R03050; MetaNetX MNXR107912

3. pyruvate:thiamin diphosphate acetaldehydetransferase (decarboxylating), EC 2.2.1.6, 4.1.3.18
   Pyruvate + H+ + TPP => CO2 + 2-Hydroxyethyl-ThPP  (cytosol)
   Genes: QQR10416_1
   KEGG R00014; MetaNetX MNXR102428

4. (S)-2-Aceto-2-hydroxybutanoate pyruvate-lyase (carboxylating), EC 2.2.1.6, 4.1.3.18
   2-Hydroxyethyl-ThPP + 2-Oxobutyrate <=> TPP + 2-Aceto-2-hydroxybutanoate  (cytosol)
   Genes: QQR10416_1

5. (S)-2-Acetolactate pyruvate-lyase (carboxylating), EC 2.2.1.6, 4.1.3.18
   TPP + (2S)-2-hydroxy-2-methyl-3-oxobutanoate <=> Pyruvate + 2-Hydroxyethyl-ThPP  (cytosol)
   Genes: QQR10416_1

6. pyruvate:2-oxobutanoate acetaldehydetransferase (decarboxylating), EC 2.2.1.6, 4.1.3.18
   Pyruvate + H+ + 2-Oxobutyrate => CO2 + 2-Aceto-2-hydroxybutanoate  (cytosol)
   Genes: QQR10416_1

7. pyruvate:pyruvate acetaldehydetransferase (decarboxylating), EC 2.2.1.6, 4.1.3.18
   2 Pyruvate + H+ => CO2 + (2S)-2-hydroxy-2-methyl-3-oxobutanoate  (cytosol)
   Genes: QQR10416_1